One subsystem of AGORA2 Staphylococcus aureus subsp aureus IS 189, a genome-scale metabolic model of Staphylococcus aureus subsp aureus IS 189, version 2.01: 11 reactions and 5 genes.

reaction | equation | compartment | EC | gene rule | PMID
DCMP Deaminase | dCMP + H2O + H+ <-> dUMP + Ammonium | cytosol | 3.5.4.12 | IS189_1240 | -
5-Nucleotidase (dUMP) | dUMP + H2O -> Deoxyuridine + phosphate | cytosol | 3.1.3.5, 3.1.3.89 | IS189_0242 | -
DUTP Diphosphatase | dUTP + H2O -> dUMP + H+ + Diphosphate | cytosol | 3.6.1.-, 3.6.1.23, 3.6.1.9 | IS189_3229 | -
5-Nucleotidase (UMP) | H2O + UMP -> phosphate + Uridine | cytosol | 3.1.3.5 | IS189_0242 | -
Pyrimidine-Nucleoside Phosphorylase (Uracil) | phosphate + Uridine <-> alpha-D-Ribose 1-phosphate + uracil | cytosol | 2.4.2.2, 2.4.2.3 | IS189_2007 | -
pyrimidine nucleoside phosphorylase cytosine | cytosine + alpha-D-Ribose 1-phosphate <-> Cytidine + phosphate | cytosol | 2.4.2.2 | IS189_2007 | -
Cytidine Deaminase | Cytidine + H2O + H+ -> Ammonium + Uridine | cytosol | 3.5.4.5 | IS189_1220 | -
5-Nucleotidase (dCMP) | dCMP + H2O -> Deoxycytidine + phosphate | cytosol | 3.1.3.5, 3.1.3.89 | IS189_0242 | -
Deoxycytidine Deaminase | Deoxycytidine + H2O + H+ -> Deoxyuridine + Ammonium | cytosol | 3.5.4.5 | IS189_1220 | -
5-Nucleotidase (CMP) | CMP + H2O -> Cytidine + phosphate | cytosol | 3.1.3.5, 3.1.3.91 | IS189_0242 | -
5-Nucleotidase (dTMP) | dTMP + H2O -> phosphate + Thymidine | cytosol | 3.1.3.35, 3.1.3.5, 3.1.3.89 | IS189_0242 | -

Genes: IS189_1220, IS189_1240, IS189_3229, IS189_0242, IS189_2007

Subsystem: Pyrimidine catabolism